Phenylalanine, tyrosine and tryptophan biosynthesis in an organism or community that the file does not name
Subsystem of P1_H11 (Mvgnu/glyclact), a genome-scale metabolic model of an organism or community that the file does not name. It holds 3 reactions and 1 gene.
The model file names no subsystems; reactions are grouped by the subsystem or pathway that their identifiers have in BiGG, VMH, KEGG or MetaCyc, so a group may be only a fragment of its pathway.

1. Quinate dehydrogenase  pyrroloquinoline quinone, EC 1.1.5.8, 1.1.99.25
   Pyrroloquinoline-quinone + Quinate <-> 3-Dehydroquinate + Reduced pyrroloquinoline-quinone  (cytosol)
   Genes: NHGGOKFI_00223

2. QSDH
   Pyrroloquinoline-quinone + Shikimate <-> 3-Dehydroshikimate + Reduced pyrroloquinoline-quinone  (cytosol)
   Genes: NHGGOKFI_00223

3. SKDH_1
   3-Dehydroshikimate + H+ + Nicotinamide adenine dinucleotide - reduced -> Nicotinamide adenine dinucleotide + Shikimate  (cytosol)